# Cardiolipin Biosynthesis CL(14:0/a-15:0/25:0/a-25:0) (SMP0299703)

Organism: Mus musculus
Category: Metabolite Pathway / Metabolic

## Description
Cardiolipin (CL) is an important component of the inner mitochondrial membrane where it constitutes about 20% of the total lipid composition. It is essential for the optimal function of numerous enzymes that are involved in mitochondrial energy metabolism (Wikipedia). Cardiolipin biosynthesis occurs mainly in the mitochondria, but there also exists an alternative synthesis route for CDP-diacylglycerol that takes place in the endoplasmic reticulum. This second route may supplement this pathway. All membrane-localized enzymes are coloured dark green in the image. First, dihydroxyacetone phosphate (or glycerone phosphate) from glycolysis is used by the cytosolic enzyme glycerol-3-phosphate dehydrogenase [NAD(+)] to synthesize sn-glycerol 3-phosphate. Second, the mitochondrial outer membrane enzyme glycerol-3-phosphate acyltransferase esterifies an acyl-group to the sn-1 position of sn-glycerol 3-phosphate to form 1-acyl-sn-glycerol 3-phosphate (lysophosphatidic acid or LPA). Third, the enzyme 1-acyl-sn-glycerol-3-phosphate acyltransferase converts LPA into phosphatidic acid (PA or 1,2-diacyl-sn-glycerol 3-phosphate) by esterifying an acyl-group to the sn-2 position of the glycerol backbone. PA is then transferred to the inner mitochondrial membrane to continue cardiolipin synthesis. Fourth, magnesium-dependent phosphatidate cytidylyltransferase catalyzes the conversion of PA into CDP-diacylglycerol. Fifth, CDP-diacylglycerol--glycerol-3-phosphate 3-phosphatidyltransferase synthesizes phosphatidylglycerophosphate (PGP). Sixth, phosphatidylglycerophosphatase and protein-tyrosine phosphatase dephosphorylates PGP to form phosphatidylglycerol (PG). Last, cardiolipin synthase catalyzes the synthesis of cardiolipin by transferring a phosphatidyl group from a second CDP-diacylglycerol to PG. It requires a divalent metal cation cofactor.

## Proteins
Glycerol-3-phosphate dehydrogenase [NAD(+)], cytoplasmic (Gpd1, P13707); Glycerol-3-phosphate dehydrogenase [NAD(+)], cytoplasmic (Gpd1, Q5DTS5); 1-Acyl-sn-glycerol-3-phosphate acyltransferase epsilon (Agpat5, Q9D1E8); 1-acyl-sn-glycerol-3-phosphate acyltransferase epsilon (Agpat5, Q8CGN6); Phosphatidate cytidylyltransferase 2 (Cds2, Q99L43); Phosphatidate cytidylyltransferase 2 (Cds2, Q6NSU1); CDP-diacylglycerol--glycerol-3-phosphate 3-phosphatidyltransferase, mitochondrial (Pgs1, Q8BHF7); CDP-diacylglycerol--glycerol-3-phosphate 3-phosphatidyltransferase, mitochondrial (Pgs1, Q8R4R7); Phosphatidylglycerophosphatase and protein-tyrosine phosphatase 1 (Ptpmt1, Q66GT5); Phosphatidylglycerophosphatase and protein-tyrosine phosphatase 1 (Ptpmt1, Q9D622); Glycerol-3-phosphate acyltransferase; Cardiolipin synthase

## Genes in the diagram
Gpam, Crls1

## Metabolites
CDP-DG(14:0/18:1(9Z)); Coenzyme A; Cytidine monophosphate; Cytidine triphosphate; Dihydroxyacetone phosphate; Glycerol 3-phosphate; Hydrogen Ion; LysoPA(14:0/0:0); NAD; NADH; Oleoyl-CoA; PA(14:0/18:1(9Z)); PG(16:0/16:0); PGP(14:0/18:1(9Z)); Phosphate; Pyrophosphate; Tetradecanoyl-CoA ; Water

## Reactions among these elements
1. Dihydroxyacetone phosphate + NADH => Glycerol 3-phosphate + NAD; catalyst: Glycerol-3-phosphate dehydrogenase [NAD(+)], cytoplasmic (Gpd1)
2. CDP-DG(14:0/18:1(9Z)) + Glycerol 3-phosphate => PGP(14:0/18:1(9Z)) + Cytidine monophosphate; catalyst: CDP-diacylglycerol--glycerol-3-phosphate 3-phosphatidyltransferase, mitochondrial
3. Tetradecanoyl-CoA  + Glycerol 3-phosphate => Coenzyme A + LysoPA(14:0/0:0); catalyst: Glycerol-3-phosphate acyltransferase (Gpam), glycerol-3-phosphate acyltransferase
4. LysoPA(14:0/0:0) + Oleoyl-CoA => Coenzyme A + PA(14:0/18:1(9Z)); catalyst: 1-Acyl-sn-glycerol-3-phosphate acyltransferase epsilon

## References
PMID 3027100, PMID 3755721, PMID 3015943, PMID 1721057, PMID 16682971, PMID 16141072